blankName (saracardoso/Metabolic_Models): Acylglycerides metabolism
Organism: Homo sapiens
21 reactions and 39 genes.

1. MAR00001, EC 3.1.1.34, 3.1.1.23
   chylomicron → chylomicron remnant + 77243 TAG-chylomicron pool  (extracellular)
   Genes: MGLL or ABHD12 or SDC1 or HSPG2 or ABHD6 or LPL or GPIHBP1
   Evidence: PMID 3942763, 1279089, 5057882, 8728311, 16200213

2. MAR00002, EC 3.1.1.34
   H2O + TAG-chylomicron pool → 1,2-diacylglycerol-chylomicron pool + fatty acid-chylomicron pool  (extracellular)
   Genes: LPL
   KEGG R02250

3. MAR00003, EC 3.1.1.3
   1,2-diacylglycerol-chylomicron pool + H2O → 1-acylglycerol-chylomicron pool + fatty acid-chylomicron pool  (extracellular)
   Genes: PNPLA4 or LIPE or PNPLA3 or LIPG or AADAC or DAGLA or DAGLB or LIPC or CEL or PNLIP or PNPLA2 or LIPF or PNLIPRP1 or PNLIPRP3 or PNLIPRP2
   Evidence: PMID 11040182, 1379598, 11812220, 15224187
   KEGG R02687 Closed in the default model.

4. MAR00005, EC 3.1.1.23
   1-acylglycerol-chylomicron pool + H2O → glycerol + fatty acid-chylomicron pool  (cytosol)
   Genes: MGLL or ABHD12 or ABHD6
   Evidence: PMID 2318975, 15272052, 8526865, 889853, 9341166
   KEGG R01351

5. MAR00449, EC 1.1.5.3
   FAD + sn-glycerol-3-phosphate → DHAP + FADH2  (mitochondria)
   Genes: GPD2
   Evidence: PMID 7821823, 8687421, 8163052
   KEGG R00848; MetaNetX MNXR99875

6. MAR00668, EC 3.1.1.3
   1,2-diacylglycerol-LD-PI pool + H2O → 1-acylglycerol-LD-PI pool + H+ + fatty acid pool  (cytosol)
   Genes: PNPLA4 or LIPE or PNPLA3 or LIPG or AADAC or DAGLA or DAGLB or LIPC or CEL or PNLIP or PNPLA2 or LIPF or PNLIPRP1 or PNLIPRP3 or PNLIPRP2
   Evidence: PMID 11812220, 15224187
   KEGG R02687

7. MAR00683, EC 3.1.1.23
   1-acylglycerol-LD-PI pool + H2O → glycerol + H+ + fatty acid pool  (cytosol)
   Genes: MGLL or ABHD12 or ABHD6
   Evidence: PMID 15272052, 8526865, 889853, 9341166
   KEGG R01351

8. MAR00669, EC 3.1.1.3
   1,2-diacylglycerol-LD-PC pool + H2O → 1-acylglycerol-LD-PC pool + H+ + fatty acid pool  (cytosol)
   Genes: PNPLA4 or LIPE or PNPLA3 or LIPG or AADAC or DAGLA or DAGLB or LIPC or CEL or PNLIP or PNPLA2 or LIPF or PNLIPRP1 or PNLIPRP3 or PNLIPRP2
   Evidence: PMID 11812220, 15224187
   KEGG R02687

9. MAR00680, EC 3.1.1.23
   1-acylglycerol-LD-PC pool + H2O → glycerol + H+ + fatty acid pool  (cytosol)
   Genes: MGLL or ABHD12 or ABHD6
   Evidence: PMID 15272052, 8526865, 889853, 9341166
   KEGG R01351

10. MAR00670, EC 3.1.1.3
   1,2-diacylglycerol-LD-PE pool + H2O → 1-acylglycerol-LD-PE pool + H+ + fatty acid pool  (cytosol)
   Genes: PNPLA4 or LIPE or PNPLA3 or LIPG or AADAC or DAGLA or DAGLB or LIPC or CEL or PNLIP or PNPLA2 or LIPF or PNLIPRP1 or PNLIPRP3 or PNLIPRP2
   Evidence: PMID 11812220, 15224187
   KEGG R02687

11. MAR00681, EC 3.1.1.23
   1-acylglycerol-LD-PE pool + H2O → glycerol + H+ + fatty acid pool  (cytosol)
   Genes: MGLL or ABHD12 or ABHD6
   Evidence: PMID 15272052, 8526865, 889853, 9341166
   KEGG R01351

12. MAR00671, EC 3.1.1.3
   1,2-diacylglycerol-LD-PS pool + H2O → 1-acylglycerol-LD-PS pool + H+ + fatty acid pool  (cytosol)
   Genes: PNPLA4 or LIPE or PNPLA3 or LIPG or AADAC or DAGLA or DAGLB or LIPC or CEL or PNLIP or PNPLA2 or LIPF or PNLIPRP1 or PNLIPRP3 or PNLIPRP2
   Evidence: PMID 11812220, 15224187
   KEGG R02687

13. MAR00682, EC 3.1.1.23
   1-acylglycerol-LD-PS pool + H2O → glycerol + H+ + fatty acid pool  (cytosol)
   Genes: MGLL or ABHD12 or ABHD6
   Evidence: PMID 15272052, 8526865, 889853, 9341166
   KEGG R01351

14. MAR00672, EC 3.1.1.3
   1,2-diacylglycerol-LD-SM pool + H2O → 1-acylglycerol-LD-SM pool + H+ + fatty acid pool  (cytosol)
   Genes: PNPLA4 or LIPE or PNPLA3 or LIPG or AADAC or DAGLA or DAGLB or LIPC or CEL or PNLIP or PNPLA2 or LIPF or PNLIPRP1 or PNLIPRP3 or PNLIPRP2
   Evidence: PMID 11812220, 15224187
   KEGG R02687

15. MAR00684, EC 3.1.1.23
   1-acylglycerol-LD-SM pool + H2O → glycerol + H+ + fatty acid pool  (cytosol)
   Genes: MGLL or ABHD12 or ABHD6
   Evidence: PMID 15272052, 8526865, 889853, 9341166
   KEGG R01351

16. MAR07588, EC 2.3.1.42
   DHAP + acyl-CoA pool → acylglycerone-phosphate + CoA  (cytosol)
   Genes: GNPAT
   KEGG R01013; MetaNetX MNXR97362

17. MAR00604, EC 2.7.1.107
   1,2-diacylglycerol-LD-TAG pool + ATP → ADP + H+ + phosphatidate-LD-TAG pool  (cytosol)
   Genes: DGKG or DGKA or DGKD or DGKH or DGKB or DGKQ or DGKZ or DGKE or DGKI or DGKK
   KEGG R02240 Closed in the default model.

18. MAR00605, EC 2.3.1.20, 2.3.1.22
   1,2-diacylglycerol-LD-TAG pool + acyl-CoA pool → CoA + TAG-LD pool  (cytosol)
   Genes: DGAT2 or MOGAT3 or MOGAT1 or MOGAT2 or DGAT1
   Evidence: PMID 9789033
   KEGG R02251 Closed in the default model.

19. MAR00665, EC 3.1.1.3
   H2O + TAG-LD pool → 1,2-diacylglycerol-LD-TAG pool + H+ + fatty acid pool  (cytosol)
   Genes: PNPLA4 or LIPE or PNPLA3 or LIPG or AADAC or DAGLA or DAGLB or LIPC or CEL or PNLIP or PNPLA2 or LIPF or PNLIPRP1 or PNLIPRP3 or PNLIPRP2
   Evidence: PMID 11812220, 15224187
   KEGG R02250 Closed in the default model.

20. MAR00667, EC 3.1.1.3
   1,2-diacylglycerol-LD-TAG pool + H2O → 1-acylglycerol-LD-TG1 pool + H+ + fatty acid pool  (cytosol)
   Genes: PNPLA4 or LIPE or PNPLA3 or LIPG or AADAC or DAGLA or DAGLB or LIPC or CEL or PNLIP or PNPLA2 or LIPF or PNLIPRP1 or PNLIPRP3 or PNLIPRP2
   Evidence: PMID 11812220, 15224187
   KEGG R02687

21. MAR00679, EC 3.1.1.23
   1-acylglycerol-LD-TG1 pool + H2O → glycerol + H+ + fatty acid pool  (cytosol)
   Genes: MGLL or ABHD12 or ABHD6
   Evidence: PMID 15272052, 8526865, 889853, 9341166
   KEGG R01351